One subsystem of Shigella flexneri 5 str. 8401_GCF_000013585.1.seed (wupeng1998/PEAR), a genome-scale metabolic model of Shigella flexneri 5 str. 8401: 7 reactions and 6 genes.
The model file names no subsystems; reactions are grouped by the subsystem or pathway that their identifiers have in BiGG, VMH, KEGG or MetaCyc, so a group may be only a fragment of its pathway.

1. L-lysine carboxy-lyase (cadaverine-forming), EC 4.1.1.18
   L-Lysine + H+ → CO2 + Cadaverine  (cytosol)
   Genes: WP_001021029.1

2. L-lysine,NADPH:oxygen oxidoreductase (6-hydroxylating), EC 1.14.13.59
   NADPH + O2 + L-Lysine → H2O + NADP + N6-Hydroxy-L-lysine  (cytosol)
   Genes: WP_000750135.1 or WP_000750135.1

3. Acetyl-CoA:N6-hydroxy-L-lysine 6-acetyltransferase, EC 2.3.1.102
   Acetyl-CoA + N6-Hydroxy-L-lysine → CoA + N6-Acetyl-N6-hydroxylysine  (cytosol)
   Genes: WP_001287501.1 or WP_001287501.1

4. N2-citryl-N6-acetyl-N6-hydroxy-L-lysine:N6-acetyl-N6-hydroxy-L-lysine ligase (AMP-forming), EC 6.3.2.39
   ATP + N6-Acetyl-N6-hydroxylysine + 2-[2-({(1S)-5-[acetyl(hydroxy)amino]-1-carboxylatopentyl}amino)-2-oxoethyl]-2-hydroxysuccinate ⇌ PPi + AMP + 2 H+ + Aerobactin  (cytosol)
   Genes: WP_001015713.1

5. citrate:N6-acetyl-N6-hydroxy-L-lysine ligase (AMP-forming), EC 6.3.2.38
   ATP + Citrate + N6-Acetyl-N6-hydroxylysine ⇌ PPi + AMP + 2 H+ + 2-[2-({(1S)-5-[acetyl(hydroxy)amino]-1-carboxylatopentyl}amino)-2-oxoethyl]-2-hydroxysuccinate  (cytosol)
   Genes: WP_001403387.1

6. L-Lysine 2,3-aminomutase, EC 5.4.3.2
   L-Lysine ⇌ L-beta-Lysine  (cytosol)
   Genes: WP_000940533.1

7. 6-Amino-2-oxohexanoate cyclation
   2-Oxo-6-aminocaproate → H2O + H+ + delta1-Piperideine-2-carboxylate  (cytosol)

Genes: WP_001021029.1, WP_000750135.1, WP_000940533.1, WP_001287501.1, WP_001015713.1, WP_001403387.1

Subsystem: Lysine degradation